One subsystem of 1283.78 (emmamglass/ProbioticsAndWomensHealth), a genome-scale metabolic model of Staphylococcus haemolyticus: 4 reactions and 9 genes.
The model file names no subsystems; reactions are grouped by the subsystem or pathway that their identifiers have in BiGG, VMH, KEGG or MetaCyc, so a group may be only a fragment of its pathway.
The model names genes by KEGG entries, such as pam:PANA_1376. These are probably homologs, not this organism's own genes.

1. alkanesulfonate, reduced-FMN:oxygen oxidoreductase, EC 1.14.14.5
   Alkanesulfonate + FMNH2 + O2 <-> FMN + H2O + Sulfite + RCHO  (cytosol)
   Genes: pam:PANA_1376 or ava:Ava_2443 or bra:BRADO4512 or bbt:BBta_4737 or rle:pRL90242

2. Phosphoadenylyl-Sulfate Reductase (Thioredoxin), EC 1.8.4.8
   3-phosphoadenylylsulfate + trdrd <-> Adenosine 3-5-bisphosphate + H+ + Sulfite + trdox  (cytosol)
   Genes: sha:SH0413

3. 3'-Phospho-5'-Adenylyl Sulfate 3'-Phosphohydrolase, EC 3.1.3.7
   H2O + 3-phosphoadenylylsulfate -> Phosphate + APS  (cytosol)
   Genes: sha:SH1221 or aae:aq_1630

4. L-Homocysteine Hydrogen-Sulfide-Lyase (Deaminating; 2-Oxobutanoate-Forming), EC 4.4.1.2
   H2O + Homocysteine -> NH3 + H+ + 2-Oxobutyrate + H2S  (cytosol)
   Genes: sha:SH2548

Genes: pam:PANA_1376, ava:Ava_2443, bra:BRADO4512, bbt:BBta_4737, rle:pRL90242, sha:SH1221, aae:aq_1630, sha:SH0413, sha:SH2548

Subsystem: Sulfur metabolism